De Novo Triacylglycerol Biosynthesis TG(18:2(9Z,12Z)/18:3(6Z,9Z,12Z)/20:0) (SMP0086250, PW087269)

Organism: Caenorhabditis elegans
Category: Metabolic

Summary
A triglyceride (TG, triacylglycerol, TAG, or triacylglyceride) is an ester derived from glycerol and three fatty acids. Triglycerides are the main constituents of body fat in humans and other animals, as well as vegetable fat (Wikipedia). De novo biosynthesis of triglycerides is also known as the phosphatidic acid pathway. All membrane-localized enzymes are coloured dark green in the image. First, dihydroxyacetone phosphate (or glycerone phosphate) from glycolysis is used by the cytoplasmic enzyme glycerol-3-phosphate dehydrogenase [NAD(+)] to synthesize sn-glycerol 3-phosphate. Second, the mitochondrial outer membrane enzyme glycerol-3-phosphate acyltransferase esterifies an acyl-group to the sn-1 position of sn-glycerol 3-phosphate to form 1-acyl-sn-glycerol 3-phosphate (lysophosphatidic acid or LPA). The next three steps are localized to the endoplasmic reticulum membrane. The enzyme 1-acyl-sn-glycerol-3-phosphate acyltransferase converts LPA into phosphatidic acid (1,2-diacyl-sn-glycerol 3-phosphate) by esterifying an acyl-group to the sn-2 position of the glycerol backbone. Next, phosphatidate phosphatase catalyzes the conversion of phosphatidic acid into diacylglycerol. Last, the enzyme diacylglycerol O-acyltransferase synthesizes triacylglycerol from diacylglycerol and a fatty acyl-CoA.

Reactions and transport
1. NADH + Dihydroxyacetone phosphate + Hydrogen Ion => NAD + Glycerol 3-phosphate; catalyst: Glycerol-3-phosphate dehydrogenase [NAD(+)], cytoplasmic (gpdh-2)
2. Linoleoyl-CoA + Glycerol 3-phosphate => Coenzyme A + LPA(18:2(9Z,12Z)/0:0); catalyst: Probable glycerol-3-phosphate acyltransferase, mitochondrial (acl-6)
3. Transport: LPA(18:2(9Z,12Z)/0:0) [Mitochondrial Outer Membrane] => LPA(18:2(9Z,12Z)/0:0) [Endoplasmic Reticulum Membrane]
4. LPA(18:2(9Z,12Z)/0:0) + gamma-Linolenoyl-CoA => Coenzyme A + PA(18:2(9Z,12Z)/18:3(6Z,9Z,12Z)); catalyst: Putative 1-acyl-sn-glycerol-3-phosphate acyltransferase acl-1 (acl-1)
5. PA(18:2(9Z,12Z)/18:3(6Z,9Z,12Z)) + Water => DG(18:2(9Z,12Z)/18:3(6Z,9Z,12Z)/0:0) + Phosphate; catalyst: LiPIN (Mammalian lipodystrophy associated) homolog (lpin-1)
6. DG(18:2(9Z,12Z)/18:3(6Z,9Z,12Z)/0:0) + Eicosanoyl-CoA => Coenzyme A + TG(18:2(9Z,12Z)/18:3(6Z,9Z,12Z)/20:0); catalyst: O-acyltransferase (mboa-2)

Linked pathways
Glycolysis via Dihydroxyacetone phosphate

Proteins
Probable glycerol-3-phosphate dehydrogenase 2 (gpdh-2, P34517); O-acyltransferase (mboa-2, Q9NCE1); LiPIN (Mammalian lipodystrophy associated) homolog (lpin-1, Q9XXT5); Putative 1-acyl-sn-glycerol-3-phosphate acyltransferase acl-1 (acl-1, Q93841); Probable glycerol-3-phosphate acyltransferase, mitochondrial (acl-6, Q22949)

Metabolites
Coenzyme A; DG(18:2(9Z,12Z)/18:3(6Z,9Z,12Z)/0:0); Dihydroxyacetone phosphate; Eicosanoyl-CoA; Glycerol 3-phosphate; Hydrogen Ion; LPA(18:2(9Z,12Z)/0:0); Linoleoyl-CoA; NAD; NADH; PA(18:2(9Z,12Z)/18:3(6Z,9Z,12Z)); Phosphate; TG(18:2(9Z,12Z)/18:3(6Z,9Z,12Z)/20:0); Water; gamma-Linolenoyl-CoA